# Metabolic pathways - Paenibacillus polymyxa Sb3-1 (part 3 of 7)
KEGG pathway ppoy01100
Organism: Paenibacillus polymyxa Sb3-1 (Prokaryotes > Bacteria > Bacilli > Paenibacillus)
Derived from the reference map by orthology, which does not show that the pathway is active here.

Galacturonate degradation, bacteria, galacturonate => pyruvate + glyceraldehyde-3P (module M00631, complete in this genome)
Step 2: D-Tagaturonate <=> D-Altronate. D-Altronate + NAD+ <=> D-Tagaturonate + NADH + H+ (R02555, EC 1.1.1.58). Catalysed by tagaturonate reductase: RE92_01660.
Step 3: D-Altronate <=> 2-Dehydro-3-deoxy-D-gluconate. D-Altronate <=> 2-Dehydro-3-deoxy-D-gluconate + H2O (R01540, EC 4.2.1.7). Catalysed by altronate hydrolase: RE92_01655.
Step 4: 2-Dehydro-3-deoxy-D-gluconate <=> 2-Dehydro-3-deoxy-6-phospho-D-gluconate. Reaction R01541 (RE92_13165), as in step 4 of module M00061.
Step 5: 2-Dehydro-3-deoxy-6-phospho-D-gluconate <=> Pyruvate + D-Glyceraldehyde 3-phosphate. Reaction R05605 (RE92_13175), as in step 5 of module M00061.

Molybdenum cofactor biosynthesis, GTP => molybdenum cofactor (module M00880, complete in this genome)
Step 1: GTP <=> (8S)-3',8-Cyclo-7,8-dihydroguanosine 5'-triphosphate. GTP + S-Adenosyl-L-methionine + Reduced acceptor <=> (8S)-3',8-Cyclo-7,8-dihydroguanosine 5'-triphosphate + 5'-Deoxyadenosine + L-Methionine + Acceptor (R09394, EC 4.1.99.22). Catalysed by GTP 3',8-cyclase: RE92_19245, RE92_19725.
Step 2: (8S)-3',8-Cyclo-7,8-dihydroguanosine 5'-triphosphate <=> Precursor Z. (8S)-3',8-Cyclo-7,8-dihydroguanosine 5'-triphosphate + H2O <=> Precursor Z + Diphosphate (R11372, EC 4.6.1.17). Catalysed by cyclic pyranopterin monophosphate synthase: moaC (RE92_05785).
Step 3: Precursor Z <=> Molybdopterin. Precursor Z + 2 Thiocarboxy-[sulfur-carrier protein] <=> Molybdopterin + 2 Sulfur-carrier protein (R09395, EC 2.8.1.12). Catalysed by molybdopterin synthase catalytic subunit: RE92_19235; MoaE-MoaD fusion protein: RE92_19740.
Step 4: Molybdopterin <=> Adenylated molybdopterin. ATP + Molybdopterin <=> Diphosphate + Adenylated molybdopterin (R09726, EC 2.7.7.75). Catalysed by molybdopterin adenylyltransferase: RE92_01970; molybdopterin adenylyltransferase: RE92_05780.
Step 5: Adenylated molybdopterin <=> Molybdoenzyme molybdenum cofactor. Adenylated molybdopterin + Molybdate <=> Molybdoenzyme molybdenum cofactor + AMP + H2O (R09735, EC 2.10.1.1). Catalysed by molybdopterin molybdotransferase: RE92_23430.

Adenine ribonucleotide biosynthesis, IMP => ADP,ATP (module M00049, complete in this genome)
Step 1: IMP <=> N6-(1,2-Dicarboxyethyl)-AMP. GTP + IMP + L-Aspartate <=> GDP + Orthophosphate + N6-(1,2-Dicarboxyethyl)-AMP (R01135, EC 6.3.4.4). Catalysed by adenylosuccinate synthase: RE92_11855.
Step 2: N6-(1,2-Dicarboxyethyl)-AMP <=> AMP. N6-(1,2-Dicarboxyethyl)-AMP <=> Fumarate + AMP (R01083, EC 4.3.2.2). Catalysed by adenylosuccinate lyase: RE92_07770.
Step 3: AMP <=> ADP. ATP + AMP <=> 2 ADP (R00127, EC 2.7.4.3). Catalysed by adenylate kinase: RE92_14925.
Step 4: ADP <=> ATP. ATP + NDP <=> ADP + Nucleoside triphosphate (R00331, EC 2.7.4.6). Catalysed by nucleoside-diphosphate kinase: RE92_22105.

C1-unit interconversion, prokaryotes (module M00140, complete in this genome)
Step 1: Tetrahydrofolate <=> 5,10-Methylenetetrahydrofolate. 5,10-Methylenetetrahydrofolate + Glycine + H2O <=> Tetrahydrofolate + L-Serine (R00945, EC 2.1.2.1). Catalysed by glycine hydroxymethyltransferase: RE92_13945.
Step 2: 5,10-Methylenetetrahydrofolate <=> 5,10-Methenyltetrahydrofolate. 5,10-Methylenetetrahydrofolate + NADP+ <=> 5,10-Methenyltetrahydrofolate + NADPH (R01220, EC 1.5.1.5). Catalysed by methylenetetrahydrofolate dehydrogenase (NADP+) / methenyltetrahydrofolate cyclohydrolase: RE92_07375, RE92_21645.
Step 3: 5,10-Methenyltetrahydrofolate <=> 10-Formyltetrahydrofolate. 5,10-Methenyltetrahydrofolate + H2O <=> 10-Formyltetrahydrofolate + H+ (R01655, EC 3.5.4.9). Catalysed by methylenetetrahydrofolate dehydrogenase (NADP+) / methenyltetrahydrofolate cyclohydrolase: RE92_07375, RE92_21645; methenyltetrahydrofolate cyclohydrolase: RE92_07380.
Step 4: 10-Formyltetrahydrofolate <=> Tetrahydrofolate. Tetrahydrofolate + Formate + ATP <=> ADP + Orthophosphate + 10-Formyltetrahydrofolate (R00943, EC 6.3.4.3). Catalysed by formate--tetrahydrofolate ligase: RE92_05595.

Formaldehyde assimilation, ribulose monophosphate pathway (module M00345, complete in this genome)
Step 1: D-Ribulose 5-phosphate + Formaldehyde <=> D-arabino-Hex-3-ulose 6-phosphate (R05338, EC 4.1.2.43). Catalysed by 3-hexulose-6-phosphate synthase: RE92_12975.
Step 2: D-arabino-Hex-3-ulose 6-phosphate <=> D-Fructose 6-phosphate (R05339, EC 5.3.1.27). Catalysed by 6-phospho-3-hexuloisomerase: RE92_12970.
Step 3: D-Fructose 6-phosphate <=> D-Fructose 1,6-bisphosphate. Reaction R00756 (RE92_03350), as in step 3 of module M00001.
Step 4: D-Fructose 1,6-bisphosphate <=> D-Glyceraldehyde 3-phosphate. Reaction R01068 (RE92_11010), as in step 4 of module M00001.

Glycine cleavage system (module M00621, complete in this genome)
Step 1: Glycine + Lipoylprotein <=> [Protein]-S8-aminomethyldihydrolipoyllysine + CO2 (R03425, EC 1.4.4.2). Catalysed by glycine cleavage system P protein (glycine dehydrogenase) subunit 1: RE92_18380; glycine cleavage system P protein (glycine dehydrogenase) subunit 2: RE92_18375.
Step 2: [Protein]-S8-aminomethyldihydrolipoyllysine + Tetrahydrofolate <=> Dihydrolipoylprotein + 5,10-Methylenetetrahydrofolate + Ammonia (R04125, EC 2.1.2.10). Catalysed by glycine cleavage system T protein (aminomethyltransferase): RE92_18385.
Step 3: Dihydrolipoylprotein <=> Lipoylprotein. Dihydrolipoylprotein + NAD+ <=> Lipoylprotein + NADH + H+ (R03815, EC 1.8.1.4). Catalysed by dihydrolipoyl dehydrogenase: RE92_08585, RE92_21740, RE92_23205.
Step 4: From the substrate of step 2: Glycine + Tetrahydrofolate <=> Ammonia + 5,10-Methylenetetrahydrofolate. Glycine + Tetrahydrofolate + NAD+ <=> 5,10-Methylenetetrahydrofolate + Ammonia + CO2 + NADH + H+ (R01221, EC 1.4.1.27). Catalysed by glycine cleavage system P protein (glycine dehydrogenase) subunit 1: RE92_18380; glycine cleavage system P protein (glycine dehydrogenase) subunit 2: RE92_18375; dihydrolipoyl dehydrogenase: RE92_08585, RE92_21740, RE92_23205; glycine cleavage system T protein (aminomethyltransferase): RE92_18385; glycine cleavage system H protein: RE92_18390.

Galactose degradation, Leloir pathway, galactose => alpha-D-glucose-1P (module M00632, complete in this genome)
Step 1: D-Galactose <=> alpha-D-Galactose (R10619, EC 5.1.3.3). Catalysed by aldose 1-epimerase: RE92_16590, RE92_23655.
Step 2: alpha-D-Galactose <=> alpha-D-Galactose 1-phosphate. ATP + alpha-D-Galactose <=> ADP + alpha-D-Galactose 1-phosphate (R01092, EC 2.7.1.6). Catalysed by galactokinase: RE92_06600, RE92_18325.
Step 3: alpha-D-Galactose 1-phosphate + UDP-glucose <=> UDP-alpha-D-galactose + D-Glucose 1-phosphate. UDP-glucose + alpha-D-Galactose 1-phosphate <=> D-Glucose 1-phosphate + UDP-alpha-D-galactose (R00955, EC 2.7.7.12). Catalysed by UDPglucose--hexose-1-phosphate uridylyltransferase: RE92_18335.
Step 4: UDP-alpha-D-galactose <=> UDP-glucose. UDP-glucose <=> UDP-alpha-D-galactose (R00291, EC 5.1.3.2). Catalysed by UDP-glucose 4-epimerase: RE92_17105, RE92_18330.

Assimilatory nitrate reduction, nitrate => ammonia (module M00531, complete in this genome)
Step 1: Nitrate <=> Nitrite. Nitrite + Acceptor + H2O <=> Nitrate + Reduced acceptor (R00798, EC 1.7.99.-). Catalysed by nitrate reductase / nitrite oxidoreductase, alpha subunit: narZ (RE92_19190); nitrate reductase / nitrite oxidoreductase, beta subunit: narH (RE92_19195); assimilatory nitrate reductase catalytic subunit: RE92_20970; nitrate reductase gamma subunit: RE92_19205.
Step 2: Nitrite <=> Ammonia. Ammonia + 2 H2O + 6 Oxidized ferredoxin <=> Nitrite + 6 Reduced ferredoxin + 6 H+ (R00790, EC 1.7.7.1). Catalysed by ferredoxin-nitrite reductase: RE92_14480. Alternatively: Ammonia + 3 NAD+ + 2 H2O <=> Nitrite + 3 NADH + 3 H+ (R00787, EC 1.7.1.4). Catalysed by nitrite reductase [NAD(P)H] small subunit: RE92_08525, RE92_20990; nitrite reductase [NAD(P)H] large subunit: RE92_08530, RE92_20965, RE92_20985. Alternatively: Ammonia + 3 NADP+ + 2 H2O <=> Nitrite + 3 NADPH + 3 H+ (R00789, EC 1.7.1.4). Catalysed by nitrite reductase [NAD(P)H] small subunit: RE92_08525, RE92_20990; nitrite reductase [NAD(P)H] large subunit: RE92_08530, RE92_20965, RE92_20985.

Leucine biosynthesis, 2-oxoisovalerate => 2-oxoisocaproate (module M00432, complete in this genome)
Step 1: 3-Methyl-2-oxobutanoic acid + Acetyl-CoA <=> alpha-Isopropylmalate. alpha-Isopropylmalate + CoA <=> Acetyl-CoA + 3-Methyl-2-oxobutanoic acid + H2O (R01213, EC 2.3.3.13). Catalysed by 2-isopropylmalate synthase: RE92_03255, RE92_04800, RE92_23665.
Step 2: alpha-Isopropylmalate => (2R,3S)-3-Isopropylmalate. alpha-Isopropylmalate <=> 2-Isopropylmaleate + H2O (R03968, EC 4.2.1.33). Catalysed by 3-isopropylmalate/(R)-2-methylmalate dehydratase large subunit: RE92_22480; 3-isopropylmalate/(R)-2-methylmalate dehydratase small subunit: RE92_22485. Then: (2R,3S)-3-Isopropylmalate <=> 2-Isopropylmaleate + H2O (R04001, EC 4.2.1.33). Catalysed by 3-isopropylmalate/(R)-2-methylmalate dehydratase large subunit: RE92_22480; 3-isopropylmalate/(R)-2-methylmalate dehydratase small subunit: RE92_22485.
Step 3: (2R,3S)-3-Isopropylmalate <=> 4-Methyl-2-oxopentanoate. (2R,3S)-3-Isopropylmalate + NAD+ <=> (2S)-2-Isopropyl-3-oxosuccinate + NADH + H+ (R04426, EC 1.1.1.85). Catalysed by 3-isopropylmalate dehydrogenase: RE92_04795. Then: 4-Methyl-2-oxopentanoate + CO2 <=> (2S)-2-Isopropyl-3-oxosuccinate (R01652). Non-enzymatic.

Fatty acid biosynthesis, initiation (module M00082, complete in this genome)
Step 1: Acetyl-CoA <=> Malonyl-CoA. ATP + Acetyl-CoA + HCO3- <=> ADP + Orthophosphate + Malonyl-CoA (R00742, EC 6.4.1.2). Catalysed by acetyl-CoA carboxylase, biotin carboxylase subunit: RE92_21620; acetyl-CoA carboxylase carboxyl transferase subunit alpha: RE92_03935; acetyl-CoA carboxylase carboxyl transferase subunit beta: RE92_03940; acetyl-CoA carboxylase biotin carboxyl carrier protein: RE92_21615.
Step 2: Malonyl-CoA <=> Malonyl-[acyl-carrier protein]. Malonyl-CoA + Acyl-carrier protein <=> CoA + Malonyl-[acyl-carrier protein] (R01626, EC 2.3.1.39). Catalysed by [acyl-carrier-protein] S-malonyltransferase: RE92_02615, RE92_07070, RE92_24280.
Step 3: From the substrate of step 1: Acetyl-CoA <=> Acetyl-[acyl-carrier protein]. Reaction R01624. No gene is listed for this step.
Step 4: Acetyl-[acyl-carrier protein] + Malonyl-[acyl-carrier protein] <=> Acetoacetyl-[acp]. Reaction R04355 (RE92_02600, RE92_03115, RE92_11290), as in step 1 of module M00083.
  Alternative to steps 3-4: Acetyl-CoA + Malonyl-[acyl-carrier protein] <=> Acetoacetyl-[acp]. Acetyl-CoA + Malonyl-[acyl-carrier protein] <=> Acetoacetyl-[acp] + CoA + CO2 (R10707, EC 2.3.1.180). Catalysed by 3-oxoacyl-[acyl-carrier-protein] synthase III: RE92_02620, RE92_07805, RE92_20735.

Heme biosynthesis, archaea, siroheme => heme (module M00847, complete in this genome)
Step 1: Siroheme <=> 12,18-Didecarboxysiroheme. Siroheme <=> 12,18-Didecarboxysiroheme + 2 CO2 (R12000, EC 4.1.1.111). Catalysed by siroheme decarboxylase: RE92_24465.
Step 2: 12,18-Didecarboxysiroheme <=> Fe-coproporphyrin III (R12001). Catalysed by Fe-coproporphyrin III synthase: RE92_24475.
Step 3: Fe-coproporphyrin III <=> Heme. Fe-coproporphyrin III + 2 S-Adenosyl-L-methionine <=> Heme + 2 CO2 + 2 5'-Deoxyadenosine + 2 L-Methionine (R12002, EC 1.3.98.6). Catalysed by AdoMet-dependent heme synthase: RE92_19165, RE92_24470. Alternatively: Reaction R11522 (RE92_16820), as in step 9 of module M00926.

dTDP-L-Rha biosynthesis, Glc-1P => dTDP-L-Rha (module M00793, complete in this genome)
Step 1: D-Glucose 1-phosphate <=> dTDP-glucose. dTTP + D-Glucose 1-phosphate <=> Diphosphate + dTDP-glucose (R02328, EC 2.7.7.24). Catalysed by glucose-1-phosphate thymidylyltransferase: RE92_14565, RE92_17020.
Step 2: dTDP-glucose <=> dTDP-4-oxo-6-deoxy-D-glucose. dTDP-glucose <=> dTDP-4-oxo-6-deoxy-D-glucose + H2O (R06513, EC 4.2.1.46). Catalysed by dTDP-glucose 4,6-dehydratase: RE92_14585.
Step 3: dTDP-4-oxo-6-deoxy-D-glucose <=> dTDP-4-dehydro-beta-L-rhamnose (R06514, EC 5.1.3.13). Catalysed by dTDP-4-dehydrorhamnose 3,5-epimerase: RE92_14580.
Step 4: dTDP-4-dehydro-beta-L-rhamnose <=> dTDP-L-rhamnose. dTDP-L-rhamnose + NADP+ <=> dTDP-4-dehydro-beta-L-rhamnose + NADPH + H+ (R02777, EC 1.1.1.133). Catalysed by dTDP-4-dehydrorhamnose reductase: RE92_14590, RE92_17070.

Glycogen biosynthesis, glucose-1P => glycogen/starch (module M00854, complete in this genome)
Step 1: D-Glucose 1-phosphate <=> UDP-glucose. UTP + D-Glucose 1-phosphate <=> Diphosphate + UDP-glucose (R00289, EC 2.7.7.9). Catalysed by UTP--glucose-1-phosphate uridylyltransferase: RE92_06080, RE92_10095, RE92_14515.
Step 2: UDP-glucose <=> Amylose. Reaction R00292. No gene is listed for this step.
Step 3: From the substrate of step 1: D-Glucose 1-phosphate <=> ADP-glucose. ATP + D-Glucose 1-phosphate <=> Diphosphate + ADP-glucose (R00948, EC 2.7.7.27). Catalysed by glucose-1-phosphate adenylyltransferase: RE92_01600, glgC (RE92_01605), glgC (RE92_23335).
Step 4: ADP-glucose <=> Amylose. ADP-glucose + Amylose <=> ADP + Amylose (R02421, EC 2.4.1.21). Catalysed by starch synthase: RE92_23345.
Step 5: Amylose <=> Starch (R02110, EC 2.4.1.18). Catalysed by 1,4-alpha-glucan branching enzyme: RE92_23340.

Lipoic acid biosynthesis, plants and bacteria, octanoyl-ACP => dihydrolipoyl-E2/H (module M00881, complete in this genome)
Step 1: Octanoyl-[acp] <=> [Lipoyl-carrier protein E2]-N6-octanoyl-L-lysine. Octanoyl-[acp] + Lipoyl-carrier protein E2 <=> [Lipoyl-carrier protein E2]-N6-octanoyl-L-lysine + Acyl-carrier protein (R12427, EC 2.3.1.181). Catalysed by lipoyl(octanoyl) transferase: RE92_21760.
Step 2: [Lipoyl-carrier protein E2]-N6-octanoyl-L-lysine <=> Enzyme N6-(dihydrolipoyl)lysine. [Lipoyl-carrier protein E2]-N6-octanoyl-L-lysine + [Fe-S] cluster scaffold protein carrying a [4Fe-4S]2+ cluster + 2 S-Adenosyl-L-methionine + 2 Reduced [2Fe-2S] ferredoxin + 8 H+ <=> Enzyme N6-(dihydrolipoyl)lysine + [Fe-S] cluster scaffold protein + 2 Hydrogen sulfide + 4 Fe2+ + 2 L-Methionine + 2 5'-Deoxyadenosine + 2 Oxidized [2Fe-2S] ferredoxin (R12423, EC 2.8.1.8). Catalysed by lipoyl synthase: RE92_16540.
Step 3: From the substrate of step 1: Octanoyl-[acp] <=> [Glycine cleavage system H]-N6-octanoyl-L-lysine. Octanoyl-[acp] + Glycine cleavage system H <=> [Glycine cleavage system H]-N6-octanoyl-L-lysine + Acyl-carrier protein (R12428, EC 2.3.1.181). Catalysed by lipoyl(octanoyl) transferase: RE92_21760.
Step 4: [Glycine cleavage system H]-N6-octanoyl-L-lysine <=> Dihydrolipoylprotein. [Glycine cleavage system H]-N6-octanoyl-L-lysine + [Fe-S] cluster scaffold protein carrying a [4Fe-4S]2+ cluster + 2 S-Adenosyl-L-methionine + 2 Reduced [2Fe-2S] ferredoxin + 8 H+ <=> Dihydrolipoylprotein + [Fe-S] cluster scaffold protein + 2 Hydrogen sulfide + 4 Fe2+ + 2 L-Methionine + 2 5'-Deoxyadenosine + 2 Oxidized [2Fe-2S] ferredoxin (R12424, EC 2.8.1.8). Catalysed by lipoyl synthase: RE92_16540.

Thiamine salvage pathway, HMP/HET => TMP (module M00899, complete in this genome)
Step 1: 5-(2-Hydroxyethyl)-4-methylthiazole <=> 4-Methyl-5-(2-phosphooxyethyl)thiazole. ATP + 5-(2-Hydroxyethyl)-4-methylthiazole <=> ADP + 4-Methyl-5-(2-phosphooxyethyl)thiazole (R04448, EC 2.7.1.50). Catalysed by hydroxyethylthiazole kinase: RE92_17560.
Step 2: New starting compound: 4-Amino-5-hydroxymethyl-2-methylpyrimidine <=> 4-Amino-2-methyl-5-(phosphooxymethyl)pyrimidine. ATP + 4-Amino-5-hydroxymethyl-2-methylpyrimidine <=> ADP + 4-Amino-2-methyl-5-(phosphooxymethyl)pyrimidine (R03471, EC 2.7.1.49). Catalysed by hydroxymethylpyrimidine/phosphomethylpyrimidine kinase: RE92_17555.
Step 3: 4-Amino-2-methyl-5-(phosphooxymethyl)pyrimidine <=> 4-Amino-5-hydroxymethyl-2-methylpyrimidine diphosphate. ATP + 4-Amino-2-methyl-5-(phosphooxymethyl)pyrimidine <=> ADP + 4-Amino-5-hydroxymethyl-2-methylpyrimidine diphosphate (R04509, EC 2.7.4.7). Catalysed by hydroxymethylpyrimidine/phosphomethylpyrimidine kinase: RE92_17555.
Step 4: 4-Amino-5-hydroxymethyl-2-methylpyrimidine diphosphate + 4-Methyl-5-(2-phosphooxyethyl)thiazole <=> Thiamin monophosphate. 4-Amino-5-hydroxymethyl-2-methylpyrimidine diphosphate + 4-Methyl-5-(2-phosphooxyethyl)thiazole <=> Diphosphate + Thiamin monophosphate (R03223, EC 2.5.1.3). Catalysed by thiamine-phosphate pyrophosphorylase: thiE (RE92_17550).

Serine biosynthesis, glycerate-3P => serine (module M00020, complete in this genome)
Step 1: 3-Phospho-D-glycerate <=> 3-Phosphonooxypyruvate. 3-Phospho-D-glycerate + NAD+ <=> 3-Phosphonooxypyruvate + NADH + H+ (R01513, EC 1.1.1.95). Catalysed by D-3-phosphoglycerate dehydrogenase / 2-oxoglutarate reductase: RE92_21945.
Step 2: 3-Phosphonooxypyruvate <=> O-Phospho-L-serine. O-Phospho-L-serine + 2-Oxoglutarate <=> 3-Phosphonooxypyruvate + L-Glutamate (R04173, EC 2.6.1.52). Catalysed by phosphoserine aminotransferase: RE92_04560.
Step 3: O-Phospho-L-serine <=> L-Serine. O-Phospho-L-serine + H2O <=> L-Serine + Orthophosphate (R00582, EC 3.1.3.3). Catalysed by phosphoserine phosphatase: RE92_23025.

C10-C20 isoprenoid biosynthesis, bacteria (module M00364, complete in this genome)
Step 1: Dimethylallyl diphosphate + Isopentenyl diphosphate <=> Geranyl diphosphate. Dimethylallyl diphosphate + Isopentenyl diphosphate <=> Diphosphate + Geranyl diphosphate (R01658, EC 2.5.1.1). Catalysed by geranylgeranyl diphosphate synthase, type II: RE92_21660.
Step 2: Geranyl diphosphate + Isopentenyl diphosphate <=> trans,trans-Farnesyl diphosphate. Geranyl diphosphate + Isopentenyl diphosphate <=> Diphosphate + trans,trans-Farnesyl diphosphate (R02003, EC 2.5.1.10). Catalysed by geranylgeranyl diphosphate synthase, type II: RE92_21660.
Step 3: trans,trans-Farnesyl diphosphate + Isopentenyl diphosphate <=> Geranylgeranyl diphosphate. trans,trans-Farnesyl diphosphate + Isopentenyl diphosphate <=> Diphosphate + Geranylgeranyl diphosphate (R02061, EC 2.5.1.29). Catalysed by geranylgeranyl diphosphate synthase, type II: RE92_21660.

Proline biosynthesis, glutamate => proline (module M00015, complete in this genome)
Step 1: L-Glutamate <=> L-Glutamyl 5-phosphate. ATP + L-Glutamate <=> ADP + L-Glutamyl 5-phosphate (R00239, EC 2.7.2.11). Catalysed by glutamate 5-kinase: RE92_22390.
Step 2: L-Glutamyl 5-phosphate <=> L-Glutamate 5-semialdehyde. L-Glutamate 5-semialdehyde + Orthophosphate + NADP+ <=> L-Glutamyl 5-phosphate + NADPH + H+ (R03313, EC 1.2.1.41). Catalysed by glutamate-5-semialdehyde dehydrogenase: proA (RE92_22385).
Step 3: L-Glutamate 5-semialdehyde <=> (S)-1-Pyrroline-5-carboxylate. L-Glutamate 5-semialdehyde <=> (S)-1-Pyrroline-5-carboxylate + H2O (R03314). Non-enzymatic.
Step 4: (S)-1-Pyrroline-5-carboxylate <=> L-Proline. L-Proline + NADP+ <=> (S)-1-Pyrroline-5-carboxylate + NADPH + H+ (R01251, EC 1.5.1.2). Catalysed by pyrroline-5-carboxylate reductase: RE92_22380.

Pyruvate oxidation, pyruvate => acetyl-CoA (module M00307, complete in this genome)
Step 1: Pyruvate + Thiamin diphosphate => 2-(alpha-Hydroxyethyl)thiamine diphosphate. Pyruvate + Thiamin diphosphate <=> 2-(alpha-Hydroxyethyl)thiamine diphosphate + CO2 (R00014, EC 1.2.4.1, 2.2.1.6). Catalysed by pyruvate dehydrogenase E1 component subunit alpha: RE92_23190; pyruvate dehydrogenase E1 component subunit beta: RE92_23195; acetolactate synthase I/II/III large subunit: RE92_01685, RE92_04815, RE92_11295; acetolactate synthase I/III small subunit: RE92_04810.
Step 2: 2-(alpha-Hydroxyethyl)thiamine diphosphate + Enzyme N6-(lipoyl)lysine <=> [Dihydrolipoyllysine-residue acetyltransferase] S-acetyldihydrolipoyllysine + Thiamin diphosphate (R03270, EC 1.2.4.1). Catalysed by pyruvate dehydrogenase E1 component subunit alpha: RE92_23190; pyruvate dehydrogenase E1 component subunit beta: RE92_23195.
Step 3: [Dihydrolipoyllysine-residue acetyltransferase] S-acetyldihydrolipoyllysine => Acetyl-CoA + Enzyme N6-(dihydrolipoyl)lysine. Acetyl-CoA + Enzyme N6-(dihydrolipoyl)lysine <=> CoA + [Dihydrolipoyllysine-residue acetyltransferase] S-acetyldihydrolipoyllysine (R02569, EC 2.3.1.12). Catalysed by pyruvate dehydrogenase E2 component (dihydrolipoyllysine-residue acetyltransferase): RE92_23200.
  Alternative to steps 1-3: Pyruvate <=> Acetyl-CoA. Pyruvate + CoA + NAD+ <=> Acetyl-CoA + CO2 + NADH + H+ (R00209, EC 1.2.1.104). Catalysed by pyruvate dehydrogenase E1 component subunit alpha: RE92_23190; pyruvate dehydrogenase E1 component subunit beta: RE92_23195; dihydrolipoyl dehydrogenase: RE92_08585, RE92_21740, RE92_23205; pyruvate dehydrogenase E2 component (dihydrolipoyllysine-residue acetyltransferase): RE92_23200. Alternatively: 2 Reduced ferredoxin + Acetyl-CoA + CO2 + 2 H+ <=> 2 Oxidized ferredoxin + Pyruvate + CoA (R01196, EC 1.2.7.1). Catalysed by pyruvate ferredoxin oxidoreductase alpha subunit: RE92_21865; pyruvate ferredoxin oxidoreductase gamma subunit: RE92_21860.
Step 4: Enzyme N6-(dihydrolipoyl)lysine <=> Enzyme N6-(lipoyl)lysine. Reaction R07618 (RE92_08585, RE92_21740, RE92_23205), as in step 6 of module M00009.

Phosphatidylcholine (PC) biosynthesis, PE => PC (module M00091, complete in this genome)
Step 1: Phosphatidylethanolamine <=> Phosphatidyl-N-methylethanolamine. S-Adenosyl-L-methionine + Phosphatidylethanolamine <=> S-Adenosyl-L-homocysteine + Phosphatidyl-N-methylethanolamine (R02056, EC 2.1.1.17). Catalysed by phosphatidylethanolamine/phosphatidyl-N-methylethanolamine N-methyltransferase: RE92_22175.
Step 2: Phosphatidyl-N-methylethanolamine <=> Phosphatidyl-N-dimethylethanolamine. S-Adenosyl-L-methionine + Phosphatidyl-N-methylethanolamine <=> S-Adenosyl-L-homocysteine + Phosphatidyl-N-dimethylethanolamine (R03424, EC 2.1.1.71). Catalysed by phosphatidylethanolamine/phosphatidyl-N-methylethanolamine N-methyltransferase: RE92_22175.
Step 3: Phosphatidyl-N-dimethylethanolamine <=> Phosphatidylcholine. S-Adenosyl-L-methionine + Phosphatidyl-N-dimethylethanolamine <=> S-Adenosyl-L-homocysteine + Phosphatidylcholine (R01320, EC 2.1.1.71). Catalysed by phosphatidylethanolamine/phosphatidyl-N-methylethanolamine N-methyltransferase: RE92_22175.

Phosphatidylethanolamine (PE) biosynthesis, PA => PS => PE (module M00093, complete in this genome)
Step 1: Phosphatidate <=> CDP-diacylglycerol. CTP + Phosphatidate <=> Diphosphate + CDP-diacylglycerol (R01799, EC 2.7.7.41). Catalysed by phosphatidate cytidylyltransferase: RE92_02230, RE92_12265.
Step 2: CDP-diacylglycerol <=> Phosphatidylserine. CDP-diacylglycerol + L-Serine <=> CMP + Phosphatidylserine (R01800, EC 2.7.8.8). Catalysed by CDP-diacylglycerol---serine O-phosphatidyltransferase: RE92_08455, RE92_14690.
Step 3: Phosphatidylserine <=> Phosphatidylethanolamine. Phosphatidylserine <=> Phosphatidylethanolamine + CO2 (R02055, EC 4.1.1.65). Catalysed by phosphatidylserine decarboxylase: RE92_16970.

Arginine biosynthesis, ornithine => arginine (module M00844, complete in this genome)
Step 1: Carbamoyl phosphate + L-Ornithine <=> L-Citrulline. Carbamoyl phosphate + L-Ornithine <=> Orthophosphate + L-Citrulline (R01398, EC 2.1.3.3). Catalysed by ornithine carbamoyltransferase: RE92_14345.
Step 2: L-Citrulline + L-Aspartate <=> N-(L-Arginino)succinate. ATP + L-Citrulline + L-Aspartate <=> AMP + Diphosphate + N-(L-Arginino)succinate (R01954, EC 6.3.4.5). Catalysed by argininosuccinate synthase: RE92_14350.
Step 3: N-(L-Arginino)succinate <=> L-Arginine + Fumarate. N-(L-Arginino)succinate <=> Fumarate + L-Arginine (R01086, EC 4.3.2.1). Catalysed by argininosuccinate lyase: RE92_14355.

Cysteine biosynthesis, serine => cysteine (module M00021, complete in this genome)
Step 1: L-Serine <=> O-Acetyl-L-serine. L-Serine + Acetyl-CoA <=> O-Acetyl-L-serine + CoA (R00586, EC 2.3.1.30). Catalysed by serine O-acetyltransferase: RE92_14715.
Step 2: O-Acetyl-L-serine + Hydrogen sulfide <=> L-Cysteine. O-Acetyl-L-serine + Hydrogen sulfide <=> L-Cysteine + Acetate (R00897, EC 2.5.1.47). Catalysed by cysteine synthase: RE92_07275, RE92_11375.

Phosphate acetyltransferase-acetate kinase pathway, acetyl-CoA => acetate (module M00579, complete in this genome)
Step 1: Acetyl-CoA <=> Acetyl phosphate. Acetyl-CoA + Orthophosphate <=> CoA + Acetyl phosphate (R00230, EC 2.3.1.8). Catalysed by putative phosphotransacetylase: RE92_02005.
Step 2: Acetyl phosphate <=> Acetate. ATP + Acetate <=> ADP + Acetyl phosphate (R00315, EC 2.7.2.1). Catalysed by acetate kinase: RE92_22325.

GDP-L-Fuc biosynthesis, GDP-Man => GDP-L-Fuc (module M01016, complete in this genome)
Step 1: GDP-mannose <=> GDP-4-dehydro-6-deoxy-D-mannose. GDP-mannose <=> GDP-4-dehydro-6-deoxy-D-mannose + H2O (R00888, EC 4.2.1.47). Catalysed by GDPmannose 4,6-dehydratase: RE92_05975.
Step 2: GDP-4-dehydro-6-deoxy-D-mannose <=> GDP-L-fucose. GDP-L-fucose + NADP+ <=> GDP-4-dehydro-6-deoxy-D-mannose + NADPH + H+ (R05692, EC 1.1.1.271). Catalysed by GDP-L-fucose synthase: RE92_05980.

Cobalamin biosynthesis, anaerobic, uroporphyrinogen III => sirohydrochlorin => cobyrinate a,c-diamide (module M00924, partly present)
Step 1: Uroporphyrinogen III <=> Precorrin 2. 2 S-Adenosyl-L-methionine + Uroporphyrinogen III <=> 2 S-Adenosyl-L-homocysteine + Precorrin 2 (R03194, EC 2.1.1.107). Catalysed by uroporphyrinogen III methyltransferase / synthase: RE92_17780.
Step 2: Precorrin 2 <=> Sirohydrochlorin. Precorrin 2 + NAD+ <=> Sirohydrochlorin + NADH + H+ (R03947, EC 1.3.1.76). Catalysed by precorrin-2 dehydrogenase: RE92_17770.
Step 3: Sirohydrochlorin <=> Cobalt-sirohydrochlorin. Sirohydrochlorin + Cobalt ion <=> Cobalt-sirohydrochlorin + 2 H+ (R05807, EC 4.99.1.3). Catalysed by sirohydrochlorin cobaltochelatase: RE92_13570.
Step 4: Cobalt-sirohydrochlorin <=> Cobalt-factor III. Cobalt-sirohydrochlorin + S-Adenosyl-L-methionine <=> Cobalt-factor III + S-Adenosyl-L-homocysteine (R05808, EC 2.1.1.151). Catalysed by precorrin-2/cobalt-factor-2 C20-methyltransferase: RE92_13595.
Step 5: Cobalt-factor III <=> Cobalt-precorrin 4. S-Adenosyl-L-methionine + Cobalt-factor III + Reduced acceptor <=> S-Adenosyl-L-homocysteine + Cobalt-precorrin 4 + Acceptor (R11580, EC 2.1.1.272). Catalysed by cobalt-factor III methyltransferase: RE92_13565.
Step 6: Cobalt-precorrin 4 <=> Cobalt-precorrin 5A. Cobalt-precorrin 4 + S-Adenosyl-L-methionine <=> Cobalt-precorrin 5A + S-Adenosyl-L-homocysteine (R05810, EC 2.1.1.271). Catalysed by precorrin-4/cobalt-precorrin-4 C11-methyltransferase: RE92_13600.
Step 7: Cobalt-precorrin 5A <=> Cobalt-precorrin 5B. Cobalt-precorrin 5A + H2O <=> Cobalt-precorrin 5B + Acetaldehyde (R07772, EC 3.7.1.12). Catalysed by cobalt-precorrin 5A hydrolase: RE92_13605.
Step 8: Cobalt-precorrin 5B <=> Cobalt-precorrin 6. Cobalt-precorrin 5B + S-Adenosyl-L-methionine <=> Cobalt-precorrin 6 + S-Adenosyl-L-homocysteine (R07773, EC 2.1.1.195). Catalysed by cobalt-precorrin-5B (C1)-methyltransferase: RE92_13585.
Step 9: Cobalt-precorrin 6 <=> Cobalt-dihydro-precorrin 6. Cobalt-precorrin 6 + NADH + H+ <=> Cobalt-dihydro-precorrin 6 + NAD+ (R05812, EC 1.3.1.106). Catalysed by precorrin-6A/cobalt-precorrin-6A reductase: RE92_13575.
Step 10: Cobalt-dihydro-precorrin 6 <=> Cobalt-precorrin 7. Cobalt-dihydro-precorrin 6 + S-Adenosyl-L-methionine <=> Cobalt-precorrin 7 + S-Adenosyl-L-homocysteine + CO2 (R07774, EC 2.1.1.196). Catalysed by precorrin-6B C5,15-methyltransferase / cobalt-precorrin-6B C5,C15-methyltransferase: RE92_13590.
Step 11: Cobalt-precorrin 7 <=> Cobalt-precorrin 8. Cobalt-precorrin 7 + S-Adenosyl-L-methionine <=> Cobalt-precorrin 8 + S-Adenosyl-L-homocysteine (R07775, EC 2.1.1.289). Catalysed by precorrin-6B C5,15-methyltransferase / cobalt-precorrin-6B C5,C15-methyltransferase: RE92_13590.
Step 12: Cobalt-precorrin 8 <=> Cobyrinate (R05814, EC 5.4.99.60). Catalysed by precorrin-8X/cobalt-precorrin-8 methylmutase: RE92_13580.
Step 13: Cobyrinate <=> Cob(II)yrinate a,c diamide. Cobyrinate + 2 L-Glutamine + 2 ATP + 2 H2O <=> Cob(II)yrinate a,c diamide + 2 L-Glutamate + 2 ADP + 2 Orthophosphate (R05815, EC 6.3.5.11). Catalysed by cobyrinic acid a,c-diamide synthase: RE92_13610.

Reductive pentose phosphate cycle (Calvin cycle) (module M00165, partly present)
Step 1: CO2 + D-Ribulose 1,5-bisphosphate <=> 3-Phospho-D-glycerate. Reaction R00024. No gene is listed for this step.
Step 2: 3-Phospho-D-glycerate <=> 3-Phospho-D-glyceroyl phosphate. Reaction R01512 (pgk), as in step 7 of module M00001.
Step 3: 3-Phospho-D-glyceroyl phosphate <=> D-Glyceraldehyde 3-phosphate. Reaction R01061 (RE92_10755), as in step 6 of module M00001.
Step 4: D-Glyceraldehyde 3-phosphate <=> Glycerone phosphate. Reaction R01015 (tpiA), as in step 5 of module M00001.
Step 5: D-Glyceraldehyde 3-phosphate + Glycerone phosphate <=> D-Fructose 1,6-bisphosphate. Reaction R01068 (RE92_11010), as in step 4 of module M00001.
Step 6: D-Fructose 1,6-bisphosphate <=> D-Fructose 6-phosphate. D-Fructose 1,6-bisphosphate + H2O <=> D-Fructose 6-phosphate + Orthophosphate (R00762, EC 3.1.3.11). Catalysed by fructose-1,6-bisphosphatase II: glpX (RE92_00975).
Step 7: D-Fructose 6-phosphate + D-Glyceraldehyde 3-phosphate <=> D-Erythrose 4-phosphate + D-Xylulose 5-phosphate. Reaction R01067 (RE92_05330, RE92_16440, RE92_16445), as in step 8 of module M00004.
Step 8: D-Erythrose 4-phosphate + Glycerone phosphate <=> Sedoheptulose 1,7-bisphosphate. Sedoheptulose 1,7-bisphosphate <=> Glycerone phosphate + D-Erythrose 4-phosphate (R01829, EC 4.1.2.13). Catalysed by fructose-bisphosphate aldolase, class II: RE92_11010.
Step 9: From the product of step 7: D-Erythrose 4-phosphate + D-Fructose 6-phosphate <=> Sedoheptulose 7-phosphate + D-Glyceraldehyde 3-phosphate. Reaction R08575 (RE92_02845), as in step 7 of module M00004.
Step 10: From the product of step 8: Sedoheptulose 1,7-bisphosphate <=> Sedoheptulose 7-phosphate. Reaction R01845. No gene is listed for this step.
Step 11: Sedoheptulose 7-phosphate + D-Glyceraldehyde 3-phosphate <=> D-Ribose 5-phosphate + D-Xylulose 5-phosphate. Reaction R01641 (RE92_05330, RE92_16440, RE92_16445), as in step 6 of module M00004.
Step 12: D-Ribose 5-phosphate <=> D-Ribulose 5-phosphate. Reaction R01056 (RE92_02810), as in step 5 of module M00004.
Step 13: From the product of step 11: D-Xylulose 5-phosphate <=> D-Ribulose 5-phosphate. Reaction R01529 (RE92_21310), as in step 4 of module M00004.
Step 14: D-Ribulose 5-phosphate <=> D-Ribulose 1,5-bisphosphate. Reaction R01523. No gene is listed for this step.

Riboflavin biosynthesis, plants and bacteria, GTP => riboflavin/FMN/FAD (module M00125, partly present)
Step 1: GTP <=> 2,5-Diamino-6-(5-phospho-D-ribosylamino)pyrimidin-4(3H)-one. GTP + 4 H2O <=> Formate + 2,5-Diamino-6-(5-phospho-D-ribosylamino)pyrimidin-4(3H)-one + 2 Orthophosphate (R00425, EC 3.5.4.25). Catalysed by GTP cyclohydrolase II: RE92_15345.
Step 2: 2,5-Diamino-6-(5-phospho-D-ribosylamino)pyrimidin-4(3H)-one <=> 5-Amino-6-(5'-phosphoribosylamino)uracil. 2,5-Diamino-6-(5-phospho-D-ribosylamino)pyrimidin-4(3H)-one + H2O <=> 5-Amino-6-(5'-phosphoribosylamino)uracil + Ammonia (R03459, EC 3.5.4.26). Catalysed by diaminohydroxyphosphoribosylaminopyrimidine deaminase / 5-amino-6-(5-phosphoribosylamino)uracil reductase: RE92_15350.
Step 3: 5-Amino-6-(5'-phosphoribosylamino)uracil <=> 5-Amino-6-(5'-phospho-D-ribitylamino)uracil. 5-Amino-6-(5'-phospho-D-ribitylamino)uracil + NADP+ <=> 5-Amino-6-(5'-phosphoribosylamino)uracil + NADPH + H+ (R03458, EC 1.1.1.193). Catalysed by diaminohydroxyphosphoribosylaminopyrimidine deaminase / 5-amino-6-(5-phosphoribosylamino)uracil reductase: RE92_15350.
Step 4: 5-Amino-6-(5'-phospho-D-ribitylamino)uracil <=> 5-Amino-6-(1-D-ribitylamino)uracil. 5-Amino-6-(5'-phospho-D-ribitylamino)uracil + H2O <=> 5-Amino-6-(1-D-ribitylamino)uracil + Orthophosphate (R07280, EC 3.1.3.104). Catalysed by 5-amino-6-(5-phospho-D-ribitylamino)uracil phosphatase: RE92_16650.
Step 5: New starting compound: D-Ribulose 5-phosphate <=> L-3,4-Dihydroxybutan-2-one 4-phosphate. Reaction R07281. No gene is listed for this step.
Step 6: 5-Amino-6-(1-D-ribitylamino)uracil + L-3,4-Dihydroxybutan-2-one 4-phosphate <=> 6,7-Dimethyl-8-(D-ribityl)lumazine. 5-Amino-6-(1-D-ribitylamino)uracil + L-3,4-Dihydroxybutan-2-one 4-phosphate <=> 6,7-Dimethyl-8-(D-ribityl)lumazine + 2 H2O + Orthophosphate (R04457, EC 2.5.1.78). Catalysed by 6,7-dimethyl-8-ribityllumazine synthase: ribH (RE92_21885).
Step 7: 6,7-Dimethyl-8-(D-ribityl)lumazine <=> Riboflavin. 2 6,7-Dimethyl-8-(D-ribityl)lumazine <=> Riboflavin + 5-Amino-6-(1-D-ribitylamino)uracil (R00066, EC 2.5.1.9). Catalysed by riboflavin synthase: RE92_21875.
Step 8: Riboflavin <=> FMN. ATP + Riboflavin <=> ADP + FMN (R00549, EC 2.7.1.26). Catalysed by riboflavin kinase / FMN adenylyltransferase: RE92_02165.
Step 9: FMN <=> FAD. ATP + FMN <=> Diphosphate + FAD (R00161, EC 2.7.7.2). Catalysed by riboflavin kinase / FMN adenylyltransferase: RE92_02165.

Thiamine biosynthesis, prokaryotes, AIR (+ DXP/tyrosine) => TMP/TPP (module M00127, partly present)
Step 1: Sulfur-carrier protein <=> Adenylyl-[sulfur-carrier protein]. Sulfur-carrier protein + ATP <=> Adenylyl-[sulfur-carrier protein] + Diphosphate (R07459, EC 2.7.7.73). Catalysed by sulfur carrier protein ThiS adenylyltransferase: RE92_19745.
Step 2: Adenylyl-[sulfur-carrier protein] <=> Thiocarboxy-[sulfur-carrier protein]. [Enzyme]-S-sulfanylcysteine + Adenylyl-[sulfur-carrier protein] + Reduced acceptor <=> AMP + Thiocarboxy-[sulfur-carrier protein] + [Enzyme]-cysteine + Acceptor (R07461, EC 2.8.1.4). Catalysed by tRNA uracil 4-sulfurtransferase: RE92_20355.
